A KEGG organism pathway
Organism: Salmonella bongori N268-08 (Prokaryotes > Bacteria > Enterobacteria > Salmonella) (part 5 of 9)
Derived from the reference map by orthology, which does not show that the pathway is active here.

Reaction sequence 60:
2) [Lipoyl-carrier protein E2]-N6-octanoyl-L-lysine <=> Enzyme N6-(dihydrolipoyl)lysine. [Lipoyl-carrier protein E2]-N6-octanoyl-L-lysine + [Fe-S] cluster scaffold protein carrying a [4Fe-4S]2+ cluster + 2 S-Adenosyl-L-methionine + 2 Reduced [2Fe-2S] ferredoxin + 8 H+ <=> Enzyme N6-(dihydrolipoyl)lysine + [Fe-S] cluster scaffold protein + 2 Hydrogen sulfide + 4 Fe2+ + 2 L-Methionine + 2 5'-Deoxyadenosine + 2 Oxidized [2Fe-2S] ferredoxin (R12423, EC 2.8.1.8). Catalysed by lipoyl synthase: A464_609.
3) From the substrate of step 1: Octanoyl-[acp] <=> [Glycine cleavage system H]-N6-octanoyl-L-lysine. Octanoyl-[acp] + Glycine cleavage system H <=> [Glycine cleavage system H]-N6-octanoyl-L-lysine + Acyl-carrier protein (R12428, EC 2.3.1.181). Catalysed by lipoyl(octanoyl) transferase: A464_611.
4) [Glycine cleavage system H]-N6-octanoyl-L-lysine <=> Dihydrolipoylprotein. [Glycine cleavage system H]-N6-octanoyl-L-lysine + [Fe-S] cluster scaffold protein carrying a [4Fe-4S]2+ cluster + 2 S-Adenosyl-L-methionine + 2 Reduced [2Fe-2S] ferredoxin + 8 H+ <=> Dihydrolipoylprotein + [Fe-S] cluster scaffold protein + 2 Hydrogen sulfide + 4 Fe2+ + 2 L-Methionine + 2 5'-Deoxyadenosine + 2 Oxidized [2Fe-2S] ferredoxin (R12424, EC 2.8.1.8). Catalysed by lipoyl synthase: A464_609.

Reaction sequence 61:
1) UDP-N-acetyl-alpha-D-glucosamine <=> UDP-2-acetamido-2,6-dideoxy-beta-L-arabino-hexos-4-ulose. UDP-N-acetyl-alpha-D-glucosamine <=> UDP-2-acetamido-2,6-dideoxy-beta-L-arabino-hexos-4-ulose + H2O (R09697, EC 4.2.1.115). Catalysed by UDP-N-acetylglucosamine 4,6-dehydratase: A464_2213.
2) UDP-2-acetamido-2,6-dideoxy-beta-L-arabino-hexos-4-ulose <=> UDP-2-acetamido-2,6-dideoxy-beta-L-lyxo-4-hexulose (R12553, EC 1.1.1.367). Catalysed by UDP-2-acetamido-2,6-beta-L-arabino-hexul-4-ose reductase: A464_2212.
3) UDP-2-acetamido-2,6-dideoxy-beta-L-lyxo-4-hexulose <=> UDP-2-acetamido-2,6-dideoxy-beta-L-talose. UDP-2-acetamido-2,6-dideoxy-beta-L-lyxo-4-hexulose + NADPH + H+ <=> UDP-2-acetamido-2,6-dideoxy-beta-L-talose + NADP+ (R12552, EC 1.1.1.367). Catalysed by UDP-2-acetamido-2,6-beta-L-arabino-hexul-4-ose reductase: A464_2212.
4) UDP-2-acetamido-2,6-dideoxy-beta-L-talose <=> UDP-N-acetyl-beta-L-fucosamine (R10676, EC 5.1.3.28). Catalysed by UDP-N-acetyl-L-fucosamine synthase: A464_2211.

Reaction sequence 62:
1) 5-(2-Hydroxyethyl)-4-methylthiazole <=> 4-Methyl-5-(2-phosphooxyethyl)thiazole. ATP + 5-(2-Hydroxyethyl)-4-methylthiazole <=> ADP + 4-Methyl-5-(2-phosphooxyethyl)thiazole (R04448, EC 2.7.1.50). Catalysed by hydroxyethylthiazole kinase: A464_2270.
2) New starting compound: 4-Amino-5-hydroxymethyl-2-methylpyrimidine <=> 4-Amino-2-methyl-5-(phosphooxymethyl)pyrimidine. ATP + 4-Amino-5-hydroxymethyl-2-methylpyrimidine <=> ADP + 4-Amino-2-methyl-5-(phosphooxymethyl)pyrimidine (R03471, EC 2.7.1.49). Catalysed by hydroxymethylpyrimidine/phosphomethylpyrimidine kinase: A464_2269.
3) 4-Amino-2-methyl-5-(phosphooxymethyl)pyrimidine <=> 4-Amino-5-hydroxymethyl-2-methylpyrimidine diphosphate. Reaction R04509 (A464_2269), as in step 7 of reaction sequence 19.
4) 4-Amino-5-hydroxymethyl-2-methylpyrimidine diphosphate + 4-Methyl-5-(2-phosphooxyethyl)thiazole <=> Thiamin monophosphate. 4-Amino-5-hydroxymethyl-2-methylpyrimidine diphosphate + 4-Methyl-5-(2-phosphooxyethyl)thiazole <=> Diphosphate + Thiamin monophosphate (R03223, EC 2.5.1.3). Catalysed by thiamine-phosphate pyrophosphorylase: A464_4175.

Reaction sequence 63:
1) D-Glucose 1-phosphate <=> dTDP-glucose. dTTP + D-Glucose 1-phosphate <=> Diphosphate + dTDP-glucose (R02328, EC 2.7.7.24). Catalysed by glucose-1-phosphate thymidylyltransferase: A464_3983.
2) dTDP-glucose <=> dTDP-4-oxo-6-deoxy-D-glucose. dTDP-glucose <=> dTDP-4-oxo-6-deoxy-D-glucose + H2O (R06513, EC 4.2.1.46). Catalysed by dTDP-glucose 4,6-dehydratase: A464_3982.
3) dTDP-4-oxo-6-deoxy-D-glucose <=> dTDP-4-amino-4,6-dideoxy-D-galactose. dTDP-4-amino-4,6-dideoxy-D-galactose + 2-Oxoglutarate <=> dTDP-4-oxo-6-deoxy-D-glucose + L-Glutamate (R04438, EC 2.6.1.59). Catalysed by dTDP-4-amino-4,6-dideoxygalactose transaminase: A464_3985.
4) dTDP-4-amino-4,6-dideoxy-D-galactose <=> dTDP-4-acetamido-4,6-dideoxy-alpha-D-galactose. Acetyl-CoA + dTDP-4-amino-4,6-dideoxy-D-galactose <=> CoA + dTDP-4-acetamido-4,6-dideoxy-alpha-D-galactose (R10142, EC 2.3.1.210). Catalysed by dTDP-4-amino-4,6-dideoxy-D-galactose acyltransferase: A464_3984.

Reaction sequence 64:
1) 3-Phospho-D-glycerate <=> 3-Phosphonooxypyruvate. 3-Phospho-D-glycerate + NAD+ <=> 3-Phosphonooxypyruvate + NADH + H+ (R01513, EC 1.1.1.95). Catalysed by D-3-phosphoglycerate dehydrogenase / 2-oxoglutarate reductase: A464_3072.
2) 3-Phosphonooxypyruvate <=> O-Phospho-L-serine. O-Phospho-L-serine + 2-Oxoglutarate <=> 3-Phosphonooxypyruvate + L-Glutamate (R04173, EC 2.6.1.52). Catalysed by phosphoserine aminotransferase: A464_904.
3) O-Phospho-L-serine <=> L-Serine. O-Phospho-L-serine + H2O <=> L-Serine + Orthophosphate (R00582, EC 3.1.3.3). Catalysed by phosphoserine phosphatase: A464_4621.

Reaction sequence 65:
1) Chorismate <=> Prephenate (R01715, EC 5.4.99.5). Catalysed by chorismate mutase: A464_1209; chorismate mutase / prephenate dehydratase: A464_2721; chorismate mutase / prephenate dehydrogenase: A464_2723.
2) Prephenate <=> Phenylpyruvate. Prephenate <=> Phenylpyruvate + H2O + CO2 (R01373, EC 4.2.1.51, 4.2.1.91). Catalysed by cyclohexadienyl dehydratase: A464_2147; chorismate mutase / prephenate dehydratase: A464_2721.
3) Phenylpyruvate <=> L-Phenylalanine. L-Phenylalanine + 2-Oxoglutarate <=> Phenylpyruvate + L-Glutamate (R00694, EC 2.6.1.1, 2.6.1.57, 2.6.1.9). Catalysed by aspartate aminotransferase: A464_926; histidinol-phosphate aminotransferase: A464_2201; aromatic-amino-acid transaminase: A464_4240.

Reaction sequence 66:
1) Chorismate <=> Prephenate. Reaction R01715 (A464_1209, A464_2721, A464_2723), as in step 1 of reaction sequence 65.
2) Prephenate <=> 3-(4-Hydroxyphenyl)pyruvate. Prephenate + NAD+ <=> 3-(4-Hydroxyphenyl)pyruvate + CO2 + NADH + H+ (R01728, EC 1.3.1.12). Catalysed by chorismate mutase / prephenate dehydrogenase: A464_2723.
3) 3-(4-Hydroxyphenyl)pyruvate <=> L-Tyrosine. L-Tyrosine + 2-Oxoglutarate <=> 3-(4-Hydroxyphenyl)pyruvate + L-Glutamate (R00734, EC 2.6.1.1, 2.6.1.57, 2.6.1.9). Catalysed by aspartate aminotransferase: A464_926; histidinol-phosphate aminotransferase: A464_2201; aromatic-amino-acid transaminase: A464_4240.

Reaction sequence 67:
1) L-Glutamate <=> L-Glutamyl 5-phosphate. ATP + L-Glutamate <=> ADP + L-Glutamyl 5-phosphate (R00239, EC 2.7.2.11). Catalysed by glutamate 5-kinase: A464_278.
2) L-Glutamyl 5-phosphate <=> L-Glutamate 5-semialdehyde. L-Glutamate 5-semialdehyde + Orthophosphate + NADP+ <=> L-Glutamyl 5-phosphate + NADPH + H+ (R03313, EC 1.2.1.41). Catalysed by glutamate-5-semialdehyde dehydrogenase: A464_279.
3) L-Glutamate 5-semialdehyde <=> (S)-1-Pyrroline-5-carboxylate. L-Glutamate 5-semialdehyde <=> (S)-1-Pyrroline-5-carboxylate + H2O (R03314). Non-enzymatic.
4) (S)-1-Pyrroline-5-carboxylate <=> L-Proline. L-Proline + NADP+ <=> (S)-1-Pyrroline-5-carboxylate + NADPH + H+ (R01251, EC 1.5.1.2). Catalysed by pyrroline-5-carboxylate reductase: A464_343.

Reaction sequence 68:
1) alpha-D-Glucose <=> alpha-D-Glucose 6-phosphate. Reaction R01786 (A464_2538), as in step 1 of reaction sequence 11.
2) alpha-D-Glucose 6-phosphate <=> D-Glucose 1-phosphate. D-Glucose 1-phosphate <=> alpha-D-Glucose 6-phosphate (R00959, EC 5.4.2.2). Catalysed by phosphoglucomutase: A464_659.
3) D-Glucose 1-phosphate <=> UDP-glucose. UTP + D-Glucose 1-phosphate <=> Diphosphate + UDP-glucose (R00289, EC 2.7.7.9). Catalysed by UTP--glucose-1-phosphate uridylyltransferase: A464_1850, A464_2223.

Reaction sequence 69:
1) Phosphatidate <=> CDP-diacylglycerol. CTP + Phosphatidate <=> Diphosphate + CDP-diacylglycerol (R01799, EC 2.7.7.41). Catalysed by phosphatidate cytidylyltransferase: A464_226.
2) CDP-diacylglycerol <=> Phosphatidylserine. CDP-diacylglycerol + L-Serine <=> CMP + Phosphatidylserine (R01800, EC 2.7.8.8). Catalysed by CDP-diacylglycerol---serine O-phosphatidyltransferase: A464_2710.
3) Phosphatidylserine <=> Phosphatidylethanolamine. Phosphatidylserine <=> Phosphatidylethanolamine + CO2 (R02055, EC 4.1.1.65). Catalysed by phosphatidylserine decarboxylase: A464_4357.

Reaction sequence 70:
1) Carbamoyl phosphate + L-Ornithine <=> L-Citrulline. Carbamoyl phosphate + L-Ornithine <=> Orthophosphate + L-Citrulline (R01398, EC 2.1.3.3). Catalysed by ornithine carbamoyltransferase: A464_4454, A464_4458.
2) L-Citrulline + L-Aspartate <=> N-(L-Arginino)succinate. ATP + L-Citrulline + L-Aspartate <=> AMP + Diphosphate + N-(L-Arginino)succinate (R01954, EC 6.3.4.5). Catalysed by argininosuccinate synthase: A464_3371.
3) N-(L-Arginino)succinate <=> L-Arginine + Fumarate. N-(L-Arginino)succinate <=> Fumarate + L-Arginine (R01086, EC 4.3.2.1). Catalysed by argininosuccinate lyase: A464_4151.

Reaction sequence 71:
1) UDP-N-acetyl-alpha-D-glucosamine <=> N-Acetyl-D-mannosamine. UDP-N-acetyl-alpha-D-glucosamine + H2O <=> N-Acetyl-D-mannosamine + UDP (R00414, EC 3.2.1.183). Catalysed by UDP-N-acetylglucosamine 2-epimerase (hydrolysing): A464_2220.
2) N-Acetyl-D-mannosamine <=> N-Acetylneuraminate. N-Acetylneuraminate + Orthophosphate <=> N-Acetyl-D-mannosamine + Phosphoenolpyruvate + H2O (R01804, EC 2.5.1.56). Catalysed by N-acetylneuraminate synthase: A464_2222.
3) N-Acetylneuraminate <=> CMP-N-acetylneuraminate. CTP + N-Acetylneuraminate <=> Diphosphate + CMP-N-acetylneuraminate (R01117, EC 2.7.7.43). Catalysed by N-acylneuraminate cytidylyltransferase: A464_2221.

Reaction sequence 72:
1) 6-Sulfo-beta-D-quinovose <=> 6-Deoxy-6-sulfo-D-fructose (R10765, EC 5.3.1.31). Catalysed by sulfoquinovose isomerase: A464_4062.
2) 6-Deoxy-6-sulfo-D-fructose <=> 6-Deoxy-6-sulfo-D-fructose 1-phosphate. ATP + 6-Deoxy-6-sulfo-D-fructose <=> ADP + 6-Deoxy-6-sulfo-D-fructose 1-phosphate (R10970, EC 2.7.1.184). Catalysed by sulfofructose kinase: A464_4065.
3) 6-Deoxy-6-sulfo-D-fructose 1-phosphate <=> (2S)-3-Sulfolactaldehyde. 6-Deoxy-6-sulfo-D-fructose 1-phosphate <=> Glycerone phosphate + (2S)-3-Sulfolactaldehyde (R10760, EC 4.1.2.57). Catalysed by sulfofructosephosphate aldolase: A464_4063.
4) (2S)-3-Sulfolactaldehyde <=> (2S)-2,3-Dihydroxypropane-1-sulfonate. (2S)-2,3-Dihydroxypropane-1-sulfonate + NAD+ <=> (2S)-3-Sulfolactaldehyde + NADH + H+ (R10719, EC 1.1.1.373). Catalysed by 4-hydroxybutyrate dehydrogenase / sulfolactaldehyde 3-reductase: A464_4064.

Reaction sequence 73:
1) D-Fructose 6-phosphate <=> D-Mannose 6-phosphate. D-Mannose 6-phosphate <=> D-Fructose 6-phosphate (R00772, EC 5.3.1.8). Catalysed by mannose-6-phosphate isomerase: A464_1486.
2) D-Mannose 6-phosphate <=> D-Mannose 1-phosphate (R01818, EC 5.4.2.8). Catalysed by phosphomannomutase: A464_2229, A464_685.
3) D-Mannose 1-phosphate <=> GDP-mannose. GTP + D-Mannose 1-phosphate <=> Diphosphate + GDP-mannose (R00885, EC 2.7.7.13). Catalysed by mannose-1-phosphate guanylyltransferase: A464_2230, A464_684.

Reaction sequence 74:
1) L-Serine <=> O-Acetyl-L-serine. L-Serine + Acetyl-CoA <=> O-Acetyl-L-serine + CoA (R00586, EC 2.3.1.30). Catalysed by serine O-acetyltransferase: A464_3775.
2) O-Acetyl-L-serine + Hydrogen sulfide <=> L-Cysteine. O-Acetyl-L-serine + Hydrogen sulfide <=> L-Cysteine + Acetate (R00897, EC 2.5.1.47). Catalysed by cysteine synthase: A464_2557, A464_411.

Reaction sequence 75 (genes listed for only part of it):
1) Dimethylallyl diphosphate + Isopentenyl diphosphate <=> Geranyl diphosphate. Dimethylallyl diphosphate + Isopentenyl diphosphate <=> Diphosphate + Geranyl diphosphate (R01658, EC 2.5.1.1). Catalysed by farnesyl diphosphate synthase: A464_382.
2) Geranyl diphosphate + Isopentenyl diphosphate <=> trans,trans-Farnesyl diphosphate. Geranyl diphosphate + Isopentenyl diphosphate <=> Diphosphate + trans,trans-Farnesyl diphosphate (R02003, EC 2.5.1.10). Catalysed by farnesyl diphosphate synthase: A464_382.
3) trans,trans-Farnesyl diphosphate + Isopentenyl diphosphate <=> Geranylgeranyl diphosphate. Reaction R02061. No gene is listed for this step.

Reaction sequence 76:
1) L-Glutamate <=> gamma-L-Glutamyl-L-cysteine. ATP + L-Glutamate + L-Cysteine <=> ADP + Orthophosphate + gamma-L-Glutamyl-L-cysteine (R00894, EC 6.3.2.2). Catalysed by glutamate---cysteine ligase: A464_2841; glutamate---cysteine ligase / carboxylate-amine ligase: A464_555.
2) gamma-L-Glutamyl-L-cysteine <=> Glutathione. ATP + gamma-L-Glutamyl-L-cysteine + Glycine <=> ADP + Orthophosphate + Glutathione (R00497, EC 6.3.2.3). Catalysed by glutathione synthase: A464_3116.

Reaction sequence 77:
1) Acetyl-CoA <=> Acetyl phosphate. Acetyl-CoA + Orthophosphate <=> CoA + Acetyl phosphate (R00230, EC 2.3.1.8). Catalysed by phosphate acetyltransferase: A464_2454.
2) Acetyl phosphate <=> Acetate. ATP + Acetate <=> ADP + Acetyl phosphate (R00315, EC 2.7.2.1). Catalysed by acetate kinase: A464_2453.

Reaction sequence 78:
1) Starch <=> D-Glucose 1-phosphate. Starch + Orthophosphate <=> Amylose + D-Glucose 1-phosphate (R02111, EC 2.4.1.1). Catalysed by glycogen phosphorylase: A464_3594, A464_3602; 4-alpha-glucanotransferase: A464_3593; glycogen debranching enzyme: A464_3605.
2) D-Glucose 1-phosphate <=> D-Glucose 6-phosphate (R08639, EC 5.4.2.2). Catalysed by phosphoglucomutase: A464_659.

Reaction sequence 79:
1) L-Proline <=> (S)-1-Pyrroline-5-carboxylate. L-Proline + Quinone <=> (S)-1-Pyrroline-5-carboxylate + Hydroquinone (R01253, EC 1.5.5.2). Catalysed by RHH-type transcriptional regulator, proline utilization regulon repressor / proline dehydrogenase / delta 1-pyrroline-5-carboxylate dehydrogenase: A464_1062.
2) (S)-1-Pyrroline-5-carboxylate <=> L-Glutamate 5-semialdehyde. L-Glutamate 5-semialdehyde <=> (S)-1-Pyrroline-5-carboxylate + H2O (R03314). Non-enzymatic.
3) L-Glutamate 5-semialdehyde <=> L-Glutamate. L-Glutamate 5-semialdehyde + NADP+ + H2O <=> L-Glutamate + NADPH + H+ (R13148, EC 1.2.1.88). Catalysed by RHH-type transcriptional regulator, proline utilization regulon repressor / proline dehydrogenase / delta 1-pyrroline-5-carboxylate dehydrogenase: A464_1062.

Reaction sequence 80:
1) GDP-mannose <=> GDP-4-dehydro-6-deoxy-D-mannose. GDP-mannose <=> GDP-4-dehydro-6-deoxy-D-mannose + H2O (R00888, EC 4.2.1.47). Catalysed by GDPmannose 4,6-dehydratase: A464_2234.
2) GDP-4-dehydro-6-deoxy-D-mannose <=> GDP-L-fucose. GDP-L-fucose + NADP+ <=> GDP-4-dehydro-6-deoxy-D-mannose + NADPH + H+ (R05692, EC 1.1.1.271). Catalysed by GDP-L-fucose synthase: GDP-L-fucose (A464_2233).

Reaction sequence 81:
1) UDP-N-acetyl-alpha-D-glucosamine <=> UDP-N-acetyl-D-mannosamine (R00420, EC 5.1.3.14). Catalysed by UDP-N-acetylglucosamine 2-epimerase (non-hydrolysing): A464_3980.
2) UDP-N-acetyl-D-mannosamine <=> UDP-N-acetyl-D-mannosaminouronate. UDP-N-acetyl-D-mannosamine + 2 NAD+ + H2O <=> UDP-N-acetyl-D-mannosaminouronate + 2 NADH + 2 H+ (R03317, EC 1.1.1.336). Catalysed by UDP-N-acetyl-D-mannosaminuronic acid dehydrogenase: A464_3981.

Reaction sequence 82 (genes listed for only part of it):
1) CO2 + D-Ribulose 1,5-bisphosphate <=> 3-Phospho-D-glycerate. Reaction R00024. No gene is listed for this step.
2) 3-Phospho-D-glycerate <=> 3-Phospho-D-glyceroyl phosphate. Reaction R01512 (A464_3091), as in step 7 of reaction sequence 11.
3) 3-Phospho-D-glyceroyl phosphate <=> D-Glyceraldehyde 3-phosphate. Reaction R01061 (A464_1233), as in step 6 of reaction sequence 11.
4) D-Glyceraldehyde 3-phosphate <=> Glycerone phosphate. Reaction R01015 (A464_4107), as in step 5 of reaction sequence 11.
5) D-Glyceraldehyde 3-phosphate + Glycerone phosphate <=> D-Fructose 1,6-bisphosphate. Reaction R01068 (A464_3090, A464_2264), as in step 4 of reaction sequence 11.
6) D-Fructose 1,6-bisphosphate <=> D-Fructose 6-phosphate. Reaction R00762 (A464_3099, A464_4112, A464_4423), as in step 8 of reaction sequence 21.
7) D-Fructose 6-phosphate + D-Glyceraldehyde 3-phosphate <=> D-Erythrose 4-phosphate + D-Xylulose 5-phosphate. Reaction R01067 (A464_2456, A464_2457, A464_2582, A464_3105), as in step 8 of reaction sequence 5.
8) D-Erythrose 4-phosphate + Glycerone phosphate <=> Sedoheptulose 1,7-bisphosphate. Sedoheptulose 1,7-bisphosphate <=> Glycerone phosphate + D-Erythrose 4-phosphate (R01829, EC 4.1.2.13). Catalysed by fructose-bisphosphate aldolase, class II: A464_3090; fructose-bisphosphate aldolase, class I: A464_2264.
9) From the product of step 7: D-Erythrose 4-phosphate + D-Fructose 6-phosphate <=> Sedoheptulose 7-phosphate + D-Glyceraldehyde 3-phosphate. Reaction R08575 (A464_2581, A464_7), as in step 7 of reaction sequence 5.
10) From the product of step 8: Sedoheptulose 1,7-bisphosphate <=> Sedoheptulose 7-phosphate. Reaction R01845. No gene is listed for this step.
11) Sedoheptulose 7-phosphate + D-Glyceraldehyde 3-phosphate <=> D-Ribose 5-phosphate + D-Xylulose 5-phosphate. Reaction R01641 (A464_2456, A464_2457, A464_2582, A464_3105), as in step 6 of reaction sequence 5.
12) D-Ribose 5-phosphate <=> D-Ribulose 5-phosphate. Reaction R01056 (A464_3073), as in step 5 of reaction sequence 5.
13) From the product of step 11: D-Xylulose 5-phosphate <=> D-Ribulose 5-phosphate. Reaction R01529 (A464_3560), as in step 4 of reaction sequence 5.
14) D-Ribulose 5-phosphate <=> D-Ribulose 1,5-bisphosphate. ATP + D-Ribulose 5-phosphate <=> ADP + D-Ribulose 1,5-bisphosphate (R01523, EC 2.7.1.19). Catalysed by phosphoribulokinase: A464_3539.

Reaction sequence 83 (genes listed for only part of it):
1) Acetyl-CoA <=> Pyruvate. Reaction R01196 (A464_1689), as in the alternative to steps 1-3 of reaction sequence 59. Alternatively: Reaction R10866 (A464_1689), as in the alternative to steps 1-3 of reaction sequence 59.
2) Pyruvate <=> Phosphoenolpyruvate. ATP + Pyruvate + H2O <=> AMP + Phosphoenolpyruvate + Orthophosphate (R00199, EC 2.7.9.2). Catalysed by pyruvate, water dikinase: A464_1395.
3) Phosphoenolpyruvate <=> Oxaloacetate. Orthophosphate + Oxaloacetate <=> H2O + Phosphoenolpyruvate + CO2 (R00345, EC 4.1.1.31). Catalysed by phosphoenolpyruvate carboxylase: A464_4147.
4) Oxaloacetate <=> (S)-Malate. Reaction R00342 (A464_3437), as in step 10 of reaction sequence 6.
5) (S)-Malate <=> Fumarate. Reaction R01082 (A464_1418, A464_1487, A464_4294, A464_1488, A464_3098), as in step 9 of reaction sequence 6.
6) Fumarate <=> Succinate. Reaction R02164 (A464_702, A464_703, A464_700, A464_701, A464_4353, A464_4352, A464_4351, A464_4350), as in step 8 of reaction sequence 6.
7) Succinate <=> Succinyl-CoA. Reaction R00405 (A464_707, A464_706), as in step 7 of reaction sequence 6.
8) Succinyl-CoA <=> 2-Oxoglutarate. Reaction R01197. No gene is listed for this step.
9) 2-Oxoglutarate <=> Isocitrate. Reaction R00267 (A464_1173), as in step 3 of reaction sequence 6.
10) Isocitrate <=> cis-Aconitate. Reaction R01900 (A464_1805, A464_747, A464_162), as in step 2 of reaction sequence 6.
11) cis-Aconitate <=> Citrate. Reaction R01325 (A464_1805, A464_747, A464_162), as in step 2 of reaction sequence 6.
12) Citrate <=> (3S)-Citryl-CoA. Reaction R01322. No gene is listed for this step.
13) (3S)-Citryl-CoA <=> Oxaloacetate + Acetyl-CoA. Reaction R00354. No gene is listed for this step.

Reaction sequence 84 (genes listed for only part of it):
1) L-Valine <=> 3-Methyl-2-oxobutanoic acid. Reaction R01214 (A464_3962), as in step 5 of reaction sequence 7.
2) 3-Methyl-2-oxobutanoic acid <=> 2-Dehydropantoate. Reaction R01226. No gene is listed for this step.
3) 2-Dehydropantoate <=> (R)-Pantoate. (R)-Pantoate + NADP+ <=> 2-Dehydropantoate + NADPH + H+ (R02472, EC 1.1.1.169). Catalysed by 2-dehydropantoate 2-reductase: A464_386.
4) New starting compound: L-Aspartate <=> beta-Alanine. L-Aspartate <=> beta-Alanine + CO2 (R00489, EC 4.1.1.11). Catalysed by aspartate 1-decarboxylase: A464_177.
5) (R)-Pantoate + beta-Alanine <=> Pantothenate. ATP + (R)-Pantoate + beta-Alanine <=> AMP + Diphosphate + Pantothenate (R02473, EC 6.3.2.1). Catalysed by pantoate--beta-alanine ligase: A464_179.

Reaction sequence 85 (genes listed for only part of it):
1) AMP <=> IMP. Reaction R00181. No gene is listed for this step.
2) IMP <=> Inosine. IMP + H2O <=> Inosine + Orthophosphate (R01126, EC 3.1.3.5, 3.1.3.-). Catalysed by 5'-nucleotidase: A464_640; 5'/3'-nucleotidase: A464_2946; 5'-nucleotidase / UDP-sugar diphosphatase: A464_449; GMP/IMP 5'-nucleotidase: A464_3573.
3) From the substrate of step 1: AMP <=> Adenosine. AMP + H2O <=> Adenosine + Orthophosphate (R00183, EC 3.1.3.5). Catalysed by 5'-nucleotidase: A464_640; 5'/3'-nucleotidase: A464_2946; 5'-nucleotidase / UDP-sugar diphosphatase: A464_449.
4) Adenosine <=> Inosine. Adenosine + H2O <=> Inosine + Ammonia (R01560, EC 3.5.4.4). Catalysed by adenosine deaminase: A464_1480; purine-nucleoside/S-methyl-5'-thioadenosine phosphorylase / adenosine deaminase: A464_2715.
5) Inosine <=> Hypoxanthine. Inosine + Orthophosphate <=> Hypoxanthine + alpha-D-Ribose 1-phosphate (R01863, EC 2.4.2.1). Catalysed by purine-nucleoside phosphorylase: A464_4617; purine-nucleoside/S-methyl-5'-thioadenosine phosphorylase / adenosine deaminase: A464_2715; purine/pyrimidine-nucleoside phosphorylase: A464_348.
6) Hypoxanthine <=> Xanthine. Reaction R01768 or R01769. No gene is listed for this step.
7) Xanthine <=> Urate. Reaction R02103 or R02107. No gene is listed for this step.

Reaction sequence 86 (genes listed for only part of it):
1) L-Glutamate <=> 4-Aminobutanoate. Reaction R00261. No gene is listed for this step.
2) 4-Aminobutanoate <=> Succinate semialdehyde. 4-Aminobutanoate + 2-Oxoglutarate <=> Succinate semialdehyde + L-Glutamate (R01648, EC 2.6.1.19). Catalysed by 4-aminobutyrate aminotransferase: A464_3640; 4-aminobutyrate aminotransferase / (S)-3-amino-2-methylpropionate transaminase / 5-aminovalerate transaminase: A464_2813.
3) Succinate semialdehyde <=> Succinate. Succinate semialdehyde + NAD+ + H2O <=> Succinate + NADH + H+ (R00713, EC 1.2.1.16, 1.2.1.24). Catalysed by succinate-semialdehyde dehydrogenase / glutarate-semialdehyde dehydrogenase: A464_2812, A464_4570; succinate-semialdehyde dehydrogenase: A464_1545. Alternatively: Succinate semialdehyde + NADP+ + H2O <=> Succinate + NADPH + H+ (R00714, EC 1.2.1.16, 1.2.1.79). Catalysed by succinate-semialdehyde dehydrogenase / glutarate-semialdehyde dehydrogenase: A464_2812, A464_4570; succinate-semialdehyde dehydrogenase: A464_1545.

Reaction sequence 87 (genes listed for only part of it):
1) Tetrahydrofolate <=> 5,10-Methylenetetrahydrofolate. 5,10-Methylenetetrahydrofolate + Glycine + H2O <=> Tetrahydrofolate + L-Serine (R00945, EC 2.1.2.1). Catalysed by glycine hydroxymethyltransferase: A464_2667.
2) 5,10-Methylenetetrahydrofolate <=> 5,10-Methenyltetrahydrofolate. 5,10-Methylenetetrahydrofolate + NADP+ <=> 5,10-Methenyltetrahydrofolate + NADPH (R01220, EC 1.5.1.5). Catalysed by methylenetetrahydrofolate dehydrogenase (NADP+) / methenyltetrahydrofolate cyclohydrolase: A464_532.
3) 5,10-Methenyltetrahydrofolate <=> 10-Formyltetrahydrofolate. 5,10-Methenyltetrahydrofolate + H2O <=> 10-Formyltetrahydrofolate + H+ (R01655, EC 3.5.4.9). Catalysed by methylenetetrahydrofolate dehydrogenase (NADP+) / methenyltetrahydrofolate cyclohydrolase: A464_532.
4) 10-Formyltetrahydrofolate <=> Tetrahydrofolate. Reaction R00943. No gene is listed for this step.

Reaction sequence 88 (genes listed for only part of it):
1) Pyruvate <=> (R)-2-Methylmalate. Reaction R07399. No gene is listed for this step.
2) (R)-2-Methylmalate <=> 2-Methylmaleate. (R)-2-Methylmalate <=> 2-Methylmaleate + H2O (R03896, EC 4.2.1.35). Catalysed by 3-isopropylmalate/(R)-2-methylmalate dehydratase large subunit: A464_105; 3-isopropylmalate/(R)-2-methylmalate dehydratase small subunit: A464_104.
3) 2-Methylmaleate <=> D-erythro-3-Methylmalate. 2-Methylmaleate + H2O <=> D-erythro-3-Methylmalate (R03898, EC 4.2.1.35). Catalysed by 3-isopropylmalate/(R)-2-methylmalate dehydratase large subunit: A464_105; 3-isopropylmalate/(R)-2-methylmalate dehydratase small subunit: A464_104.
4) D-erythro-3-Methylmalate <=> 2-Oxobutanoate. 2-Oxobutanoate + CO2 + NADH + H+ <=> D-erythro-3-Methylmalate + NAD+ (R00994, EC 1.1.1.85). Catalysed by 3-isopropylmalate dehydrogenase: A464_106.

Reaction sequence 89 (genes listed for only part of it):
1) L-Methionine <=> S-Adenosyl-L-methionine. Orthophosphate + Diphosphate + S-Adenosyl-L-methionine <=> ATP + L-Methionine + H2O (R00177, EC 2.5.1.6). Catalysed by S-adenosylmethionine synthetase: A464_3111.
2) S-Adenosyl-L-methionine <=> S-Adenosyl-L-homocysteine. Reaction R10404. No gene is listed for this step.
3) S-Adenosyl-L-homocysteine <=> S-Ribosyl-L-homocysteine. S-Adenosyl-L-homocysteine + H2O <=> S-Ribosyl-L-homocysteine + Adenine (R00194, EC 3.2.2.9). Catalysed by adenosylhomocysteine nucleosidase: A464_208.
4) S-Ribosyl-L-homocysteine <=> L-Homocysteine. S-Ribosyl-L-homocysteine <=> (S)-4,5-Dihydroxypentane-2,3-dione + L-Homocysteine (R01291, EC 4.4.1.21). Catalysed by S-ribosylhomocysteine lyase: A464_2839.
5) L-Homocysteine <=> L-Cystathionine. Reaction R10305. No gene is listed for this step.
6) L-Cystathionine <=> L-Cysteine. Reaction R01001. No gene is listed for this step.

Reaction sequence 90 (genes listed for only part of it):
1) GMP <=> Guanosine. GMP + H2O <=> Guanosine + Orthophosphate (R01227, EC 3.1.3.5, 3.1.3.-). Catalysed by 5'-nucleotidase: A464_640; 5'/3'-nucleotidase: A464_2946; 5'-nucleotidase / UDP-sugar diphosphatase: A464_449; GMP/IMP 5'-nucleotidase: A464_3573.
2) Guanosine <=> Guanine. Guanosine + Orthophosphate <=> Guanine + alpha-D-Ribose 1-phosphate (R02147, EC 2.4.2.1). Catalysed by purine-nucleoside phosphorylase: A464_4617; purine-nucleoside/S-methyl-5'-thioadenosine phosphorylase / adenosine deaminase: A464_2715; purine/pyrimidine-nucleoside phosphorylase: A464_348.
3) Guanine <=> Xanthine. Reaction R01676. No gene is listed for this step.
4) Xanthine <=> Urate. Reaction R02103 or R02107. No gene is listed for this step.

Reaction sequence 91 (genes listed for only part of it):
1) Sedoheptulose 7-phosphate <=> D-glycero-alpha-D-manno-Heptose 7-phosphate (R09769, EC 5.3.1.28). Catalysed by D-sedoheptulose 7-phosphate isomerase: A464_269.
2) D-glycero-alpha-D-manno-Heptose 7-phosphate <=> D-glycero-alpha-D-manno-Heptose 1,7-bisphosphate. Reaction R09770. No gene is listed for this step.
3) D-glycero-alpha-D-manno-Heptose 1,7-bisphosphate <=> D-glycero-alpha-D-manno-Heptose 1-phosphate. D-glycero-alpha-D-manno-Heptose 1,7-bisphosphate + H2O <=> D-glycero-alpha-D-manno-Heptose 1-phosphate + Orthophosphate (R09771, EC 3.1.3.83). Catalysed by D-glycero-D-manno-heptose 1,7-bisphosphate phosphatase: A464_253.
4) D-glycero-alpha-D-manno-Heptose 1-phosphate <=> GDP-D-glycero-alpha-D-manno-heptose. Reaction R09772. No gene is listed for this step.

Further reactions:
3-Oxopropanoate <=> 3-Hydroxypropanoate. 3-Hydroxypropanoate + NADP+ <=> 3-Oxopropanoate + NADPH + H+ (R09289, EC 1.1.1.-). Catalysed by 3-hydroxy acid dehydrogenase / malonic semialdehyde reductase: A464_1532.
3-Hydroxypropionyl-CoA <=> Propenoyl-CoA. 3-Hydroxypropionyl-CoA <=> Propenoyl-CoA + H2O (R03045, EC 4.2.1.17). Catalysed by 3-hydroxyacyl-CoA dehydrogenase / enoyl-CoA hydratase / 3-hydroxybutyryl-CoA epimerase: A464_2501; 3-hydroxyacyl-CoA dehydrogenase / enoyl-CoA hydratase / 3-hydroxybutyryl-CoA epimerase / enoyl-CoA isomerase: A464_4037.
Propenoyl-CoA <=> Propanoyl-CoA. Propanoyl-CoA + NADP+ <=> Propenoyl-CoA + NADPH + H+ (R00919, EC 1.3.1.-). Catalysed by acrylyl-CoA reductase (NADPH): A464_3455.
(R)-Methylmalonyl-CoA <=> Succinyl-CoA (R00833, EC 5.4.99.2). Catalysed by methylmalonyl-CoA mutase: A464_3075.
Acetaldehyde <=> Acetyl-CoA. Acetaldehyde + CoA + NAD+ <=> Acetyl-CoA + NADH + H+ (R00228, EC 1.2.1.10). Catalysed by acetaldehyde dehydrogenase / alcohol dehydrogenase: A464_1847.
3-Oxo-OPC8-CoA <=> OPC6-CoA. OPC6-CoA + Acetyl-CoA <=> CoA + 3-Oxo-OPC8-CoA (R07891, EC 2.3.1.16). Catalysed by acetyl-CoA acyltransferase: A464_2502, A464_4036.
3-Oxo-OPC6-CoA <=> OPC4-CoA. OPC4-CoA + Acetyl-CoA <=> CoA + 3-Oxo-OPC6-CoA (R07895, EC 2.3.1.16). Catalysed by acetyl-CoA acyltransferase: A464_2502, A464_4036.
3-Oxo-OPC4-CoA <=> (+)-7-Isojasmonic acid CoA. (+)-7-Isojasmonic acid CoA + Acetyl-CoA <=> CoA + 3-Oxo-OPC4-CoA (R07899, EC 2.3.1.16). Catalysed by acetyl-CoA acyltransferase: A464_2502, A464_4036.
2-Oxoglutarate <=> L-Glutamate. L-Glutamate + NADP+ + H2O <=> 2-Oxoglutarate + Ammonia + NADPH + H+ (R00248, EC 1.4.1.13, 1.4.1.3, 1.4.1.4). Catalysed by glutamate dehydrogenase (NAD(P)+): A464_1895; glutamate dehydrogenase (NADP+): A464_1254; glutamate synthase (NADPH) large chain: A464_3418; glutamate synthase (NADPH) small chain: A464_3419.

The pathway described above: Metabolic pathways - Salmonella bongori N268-08
KEGG pathway sbz01100
